# De Novo Triacylglycerol Biosynthesis TG(i-21:0/8:0/10:0) (SMP0041056, PW041960)

Organism: Homo sapiens
Category: Metabolic

## Description
A triglyceride (TG, triacylglycerol, TAG, or triacylglyceride) is an ester derived from glycerol and three fatty acids. Triglycerides are the main constituents of body fat in humans and other animals, as well as vegetable fat. They are also present in the blood to enable the bidirectional transference of adipose fat and blood glucose from the liver, and are a major component of human skin oils. (Wikipedia) De novo biosynthesis of triglycerides is also known as the phosphatidic acid pathway, and it is mainly associated with the liver and adipose tissue. All membrane-localized enzymes are coloured dark green in the image. First, dihydroxyacetone phosphate (or glycerone phosphate) from glycolysis is used by the cytosolic enzyme glycerol-3-phosphate dehydrogenase [NAD(+)] to synthesize sn-glycerol 3-phosphate. Second, the mitochondrial outer membrane enzyme glycerol-3-phosphate acyltransferase esterifies an acyl-group to the sn-1 position of sn-glycerol 3-phosphate to form 1-acyl-sn-glycerol 3-phosphate (lysophosphatidic acid or LPA). The next three steps are localized to the endoplasmic reticulum membrane. The enzyme 1-acyl-sn-glycerol-3-phosphate acyltransferase converts LPA into phosphatidic acid (1,2-diacyl-sn-glycerol 3-phosphate) by esterifying an acyl-group to the sn-2 position of the glycerol backbone. Next, magnesium-dependent phosphatidate phosphatase catalyzes the conversion of phosphatidic acid into diacylglycerol. Last, the enzyme diacylglycerol O-acyltransferase synthesizes triacylglycerol from diacylglycerol and a fatty acyl-CoA.

## Reactions and transport
1. NADH + Dihydroxyacetone phosphate + Hydrogen Ion => NAD + Glycerol 3-phosphate; catalysed by Glycerol-3-phosphate dehydrogenase [NAD(+)], cytoplasmic (GPD1)
2. Isoheneicosanoyl-CoA + Glycerol 3-phosphate => Coenzyme A + LPA(i-21:0/0:0); catalysed by Glycerol-3-phosphate acyltransferase 1, mitochondrial (GPAM)
3. LPA(i-21:0/0:0) + Octanoyl-CoA => Coenzyme A + PA(i-21:0/8:0); catalysed by 1-acyl-sn-glycerol-3-phosphate acyltransferase alpha (AGPAT1)
4. Water + PA(i-21:0/8:0) => DG(i-21:0/8:0/0:0) + Phosphate; catalysed by Phosphatidate phosphatase LPIN1 (LPIN1)
5. DG(i-21:0/8:0/0:0) + Decanoyl-CoA => Coenzyme A + TG(i-21:0/8:0/10:0); catalysed by Diacylglycerol O-acyltransferase 1 (DGAT1)

## Linked pathways
Glycolysis via Dihydroxyacetone phosphate

## Proteins
Glycerol-3-phosphate acyltransferase 1, mitochondrial (GPAM, Q9HCL2); Glycerol-3-phosphate dehydrogenase [NAD(+)], cytoplasmic (GPD1, P21695); 1-acyl-sn-glycerol-3-phosphate acyltransferase alpha (AGPAT1, Q99943); Diacylglycerol O-acyltransferase 1 (DGAT1, O75907); Phosphatidate phosphatase LPIN1 (LPIN1, Q14693)

## Metabolites
Coenzyme A; DG(i-21:0/8:0/0:0); Decanoyl-CoA; Dihydroxyacetone phosphate; Glycerol 3-phosphate; Hydrogen Ion; Isoheneicosanoyl-CoA; LPA(i-21:0/0:0); NAD; NADH; Octanoyl-CoA; PA(i-21:0/8:0); Phosphate; TG(i-21:0/8:0/10:0); Water

## References
PMID 18238778, PMID 21873652, PMID 16214399, PMID 8944226, PMID 24549054, PMID 7772607, PMID 14702039, PMID 17974005